De Novo Triacylglycerol Biosynthesis TG(10:0/18:0/i-17:0) (SMP0104973, PW106014)

Organism: Rattus norvegicus
Category: Metabolic

Steps
1. NADH + Dihydroxyacetone phosphate + Hydrogen Ion => NAD + Glycerol 3-phosphate; catalyst: Glycerol-3-phosphate dehydrogenase [NAD(+)], cytoplasmic (Gpd1l)
2. Decanoyl-CoA + Glycerol 3-phosphate => Coenzyme A + LPA(10:0/0:0); catalyst: Glycerol-3-phosphate acyltransferase 2, mitochondrial (Gpat2)
3. Transport: LPA(10:0/0:0) [Mitochondrial Outer Membrane] => LPA(10:0/0:0) [Endoplasmic Reticulum Membrane]
4. Stearoyl-CoA + LPA(10:0/0:0) => Coenzyme A + PA(10:0/18:0); catalyst: 1-acylglycerol-3-phosphate O-acyltransferase 1
5. Water + PA(10:0/18:0) => DG(10:0/18:0/0:0) + Phosphate; catalyst: Lipin 2
6. Isoheptadecanoyl-CoA + DG(10:0/18:0/0:0) => Coenzyme A + TG(10:0/18:0/i-17:0); catalyst: Diacylglycerol O-acyltransferase (Dgat1)

Linked pathways
Glycolysis via Dihydroxyacetone phosphate

Proteins
Glycerol-3-phosphate dehydrogenase [NAD(+)] (Gpd1l, D3ZAP9); Glycerol-3-phosphate acyltransferase 2, mitochondrial (Gpat2, D3ZI76); 1-acylglycerol-3-phosphate O-acyltransferase 1; Lipin 2; Diacylglycerol O-acyltransferase 1 (Dgat1, Q9ERM3)

Metabolites
Coenzyme A; DG(10:0/18:0/0:0); Decanoyl-CoA; Dihydroxyacetone phosphate; Glycerol 3-phosphate; Hydrogen Ion; Isoheptadecanoyl-CoA; LPA(10:0/0:0); NAD; NADH; PA(10:0/18:0); Phosphate; Stearoyl-CoA; TG(10:0/18:0/i-17:0); Water

Description
A triglyceride (TG, triacylglycerol, TAG, or triacylglyceride) is an ester derived from glycerol and three fatty acids. Triglycerides are the main constituents of body fat in humans and other animals, as well as vegetable fat. They are also present in the blood to enable the bidirectional transference of adipose fat and blood glucose from the liver, and are a major component of human skin oils (Wikipedia). De novo biosynthesis of triglycerides is also known as the phosphatidic acid pathway, and it is mainly associated with the liver and adipose tissue. All membrane-localized enzymes are coloured dark green in the image. First, dihydroxyacetone phosphate (or glycerone phosphate) from glycolysis is used by the cytosolic enzyme glycerol-3-phosphate dehydrogenase [NAD(+)] to synthesize sn-glycerol 3-phosphate. Second, the mitochondrial outer membrane enzyme glycerol-3-phosphate acyltransferase esterifies an acyl-group to the sn-1 position of sn-glycerol 3-phosphate to form 1-acyl-sn-glycerol 3-phosphate (lysophosphatidic acid or LPA). The next three steps are localized to the endoplasmic reticulum membrane. The enzyme 1-acyl-sn-glycerol-3-phosphate acyltransferase converts LPA into phosphatidic acid (1,2-diacyl-sn-glycerol 3-phosphate) by esterifying an acyl-group to the sn-2 position of the glycerol backbone. Next, magnesium-dependent phosphatidate phosphatase catalyzes the conversion of phosphatidic acid into diacylglycerol. Last, the enzyme diacylglycerol O-acyltransferase synthesizes triacylglycerol from diacylglycerol and a fatty acyl-CoA.